Diterpenoid biosynthesis in Arabidopsis thaliana
Subsystem of Model Exported from COBRA Toolbox (emilpaulitz/PCM), a genome-scale metabolic model of Arabidopsis thaliana. It holds 6 reactions and 6 genes.

1. 9alpha-copalyl-diphosphate lyase (decyclizing), EC 5.5.1.14
   3 H+, proton + Geranylgeranyl_diphosphate → 9alpha-Copalyl diphosphate  (chloroplast)
   Genes: Os04g0178300
   Note: Imported from aragem model, gpr from Uniprot

2. 9alpha-copalyl-diphosphate diphosphate-lyase (9beta-pimara-7,15-diene-forming), EC 4.2.3.35
   9alpha-Copalyl diphosphate → Diphosphate, Pyrophosphate + 3 H+, proton + 9beta-Pimara-7,15-diene  (chloroplast)
   Genes: Os04g0179700
   Note: Imported from aragem model, gpr from Uniprot

3. ent-copalyl-diphosphate lyase, EC 5.5.1.13
   3 H+, proton + Geranylgeranyl_diphosphate → ent-Copalyl diphosphate  (chloroplast)
   Genes: GA1
   Note: Imported from aragem model, gpr from Uniprot

4. ent-copalyl-diphosphate diphosphate-lyase [ent-sandaracopimara-8(14),15-diene-forming], EC 4.2.3.29
   ent-Copalyl diphosphate → Diphosphate, Pyrophosphate + 3 H+, proton + (+)-Sandaracopimaradiene  (chloroplast)
   Genes: Os12g0491800
   Note: Imported from aragem model, gpr from Uniprot

5. ent-copalyl-diphosphate diphosphate-lyase (cyclizing, ent-isokaurene-forming), EC 4.2.3.103
   ent-Copalyl diphosphate → Diphosphate, Pyrophosphate + 3 H+, proton + ent-Isokaurene  (chloroplast)
   Genes: Pp1s130_5V6.1
   Note: Imported from aragem model, gpr from Uniprot

6. ent-copalyl-diphosphate diphosphate-lyase, EC 4.2.3.19
   ent-Copalyl diphosphate → Diphosphate, Pyrophosphate + 3 H+, proton + ent-Kaurene  (chloroplast)
   Genes: GA2
   Note: Imported from aragem model, gpr from Uniprot

Genes: Os04g0178300, Os04g0179700, Os12g0491800, Pp1s130_5V6.1, GA2, GA1